bin_015 (David-Lee86/min-com-choc): L-asparagine biosynthesis III (tRNA-dependent)
Organism: an organism or community that the file does not name
4 reactions.

1. Aspartate--tRNA ligase
   tRNAAsn + L-aspartate + ATP => an L-aspartyl-[tRNAAsn] + diphosphate + AMP  (cytosol)

2. RXN-20080
   ATP + an L-aspartyl-[tRNAAsn] => ADP + a 4-phosphooxy-L-aspartyl-[tRNAAsn]  (cytosol)

3. RXN-20081
   a 4-phosphooxy-L-aspartyl-[tRNAAsn] + ammonia => an L-asparaginyl-[tRNAAsn] + phosphate  (cytosol)

4. L-Glutamine amidohydrolase
   L-glutamine + H2O => L-glutamate + ammonia + H+  (cytosol)